A KEGG organism pathway
Organism: Mycobacterium tuberculosis F11 (Prokaryotes > Bacteria > Actinomycetota > Mycobacterium)
Genes are placed on KEGG's reference pathway by orthology. The organism may not use every step.

## Reaction sequence 1
(1) Pyruvate => (S)-2-Acetolactate. (S)-2-Acetolactate + CO2 <=> 2 Pyruvate (R00226, EC 2.2.1.6). Catalysed by acetolactate synthase I/II/III large subunit: TBFG_13018, TBFG_13507, TBFG_13543; acetolactate synthase I/III small subunit: TBFG_13017.
(2) (S)-2-Acetolactate <=> 3-Hydroxy-3-methyl-2-oxobutanoic acid (R05071, EC 1.1.1.86). Catalysed by ketol-acid reductoisomerase: TBFG_13016.
(3) 3-Hydroxy-3-methyl-2-oxobutanoic acid => (R)-2,3-Dihydroxy-3-methylbutanoate. (R)-2,3-Dihydroxy-3-methylbutanoate + NADP+ <=> 3-Hydroxy-3-methyl-2-oxobutanoic acid + NADPH + H+ (R04440, EC 1.1.1.86). Catalysed by ketol-acid reductoisomerase: TBFG_13016.
  Alternative to steps 2-3: (S)-2-Acetolactate => (R)-2,3-Dihydroxy-3-methylbutanoate. (R)-2,3-Dihydroxy-3-methylbutanoate + NADP+ <=> (S)-2-Acetolactate + NADPH + H+ (R04439, EC 1.1.1.86). Catalysed by ketol-acid reductoisomerase: TBFG_13016.
(4) (R)-2,3-Dihydroxy-3-methylbutanoate => 3-Methyl-2-oxobutanoic acid. (R)-2,3-Dihydroxy-3-methylbutanoate <=> 3-Methyl-2-oxobutanoic acid + H2O (R04441, EC 4.2.1.9). Catalysed by dihydroxy-acid dehydratase: TBFG_10190.
(5) 3-Methyl-2-oxobutanoic acid <=> L-Valine. L-Valine + 2-Oxoglutarate <=> 3-Methyl-2-oxobutanoic acid + L-Glutamate (R01214, EC 2.6.1.42). Catalysed by branched-chain amino acid aminotransferase: TBFG_12238.
(6) New starting compound: 2-Oxobutanoate => (S)-2-Aceto-2-hydroxybutanoate. Pyruvate + 2-Oxobutanoate <=> (S)-2-Aceto-2-hydroxybutanoate + CO2 (R08648, EC 2.2.1.6). Catalysed by acetolactate synthase I/II/III large subunit: TBFG_13018, TBFG_13507, TBFG_13543; acetolactate synthase I/III small subunit: TBFG_13017.
(7) (S)-2-Aceto-2-hydroxybutanoate <=> (R)-3-Hydroxy-3-methyl-2-oxopentanoate (R05069, EC 1.1.1.86). Catalysed by ketol-acid reductoisomerase: TBFG_13016.
(8) (R)-3-Hydroxy-3-methyl-2-oxopentanoate => (R)-2,3-Dihydroxy-3-methylpentanoate. (R)-2,3-Dihydroxy-3-methylpentanoate + NADP+ <=> (R)-3-Hydroxy-3-methyl-2-oxopentanoate + NADPH + H+ (R05068, EC 1.1.1.86). Catalysed by ketol-acid reductoisomerase: TBFG_13016.
(9) (R)-2,3-Dihydroxy-3-methylpentanoate => (S)-3-Methyl-2-oxopentanoic acid. (R)-2,3-Dihydroxy-3-methylpentanoate <=> (S)-3-Methyl-2-oxopentanoic acid + H2O (R05070, EC 4.2.1.9). Catalysed by dihydroxy-acid dehydratase: TBFG_10190.
(10) (S)-3-Methyl-2-oxopentanoic acid <=> L-Isoleucine. L-Isoleucine + 2-Oxoglutarate <=> (S)-3-Methyl-2-oxopentanoic acid + L-Glutamate (R02199, EC 2.6.1.42). Catalysed by branched-chain amino acid aminotransferase: TBFG_12238.

## Reaction sequence 2
(1) Oxaloacetate + Acetyl-CoA => Citrate. Citrate + CoA <=> Acetyl-CoA + H2O + Oxaloacetate (R00351, EC 2.3.3.1, 2.3.3.5). Catalysed by citrate synthase: TBFG_10908, TBFG_10915, TBFG_11154.
(2) Citrate => Isocitrate. Citrate <=> cis-Aconitate + H2O (R01325, EC 4.2.1.3). Catalysed by aconitate hydratase: TBFG_11504. Then: Isocitrate <=> cis-Aconitate + H2O (R01900, EC 4.2.1.3). Catalysed by aconitate hydratase: TBFG_11504. Alternatively: Citrate <=> Isocitrate (R01324, EC 4.2.1.3). Catalysed by aconitate hydratase: TBFG_11504.
(3) Isocitrate => 2-Oxoglutarate. Isocitrate + NADP+ <=> Oxalosuccinate + NADPH + H+ (R01899, EC 1.1.1.42). Catalysed by isocitrate dehydrogenase: TBFG_10066, TBFG_13371. Then: Oxalosuccinate <=> 2-Oxoglutarate + CO2 (R00268, EC 1.1.1.42). Catalysed by isocitrate dehydrogenase: TBFG_10066, TBFG_13371. Alternatively: Isocitrate + NADP+ <=> 2-Oxoglutarate + CO2 + NADPH + H+ (R00267, EC 1.1.1.42). Catalysed by isocitrate dehydrogenase: TBFG_10066, TBFG_13371.

## Reaction sequence 3
(1) L-Glutamate => N-Acetyl-L-glutamate. Acetyl-CoA + L-Glutamate <=> CoA + N-Acetyl-L-glutamate (R00259, EC 2.3.1.1). Catalysed by amino-acid N-acetyltransferase: TBFG_12760; glutamate N-acetyltransferase / amino-acid N-acetyltransferase: TBFG_11671; N-acetylglutamate synthase: TBFG_10433.
(2) N-Acetyl-L-glutamate => N-Acetyl-L-glutamate 5-phosphate. ATP + N-Acetyl-L-glutamate <=> ADP + N-Acetyl-L-glutamate 5-phosphate (R02649, EC 2.7.2.8). Catalysed by acetylglutamate kinase: TBFG_11672.
(3) N-Acetyl-L-glutamate 5-phosphate => N-Acetyl-L-glutamate 5-semialdehyde. N-Acetyl-L-glutamate 5-semialdehyde + Orthophosphate + NADP+ <=> N-Acetyl-L-glutamate 5-phosphate + NADPH + H+ (R03443, EC 1.2.1.38). Catalysed by N-acetyl-gamma-glutamyl-phosphate reductase: TBFG_11670.
(4) N-Acetyl-L-glutamate 5-semialdehyde => N-Acetylornithine. N-Acetylornithine + 2-Oxoglutarate <=> N-Acetyl-L-glutamate 5-semialdehyde + L-Glutamate (R02283, EC 2.6.1.11). Catalysed by acetylornithine/N-succinyldiaminopimelate aminotransferase: TBFG_11673.
(5) N-Acetylornithine => L-Ornithine. N-Acetylornithine + L-Glutamate <=> L-Ornithine + N-Acetyl-L-glutamate (R02282, EC 2.3.1.35). Catalysed by glutamate N-acetyltransferase / amino-acid N-acetyltransferase: TBFG_11671.

## Reaction sequence 4
(1) 3-Methyl-2-oxobutanoic acid + Acetyl-CoA => alpha-Isopropylmalate. alpha-Isopropylmalate + CoA <=> Acetyl-CoA + 3-Methyl-2-oxobutanoic acid + H2O (R01213, EC 2.3.3.13). Catalysed by 2-isopropylmalate synthase: TBFG_13742.
(2) alpha-Isopropylmalate => (2R,3S)-3-Isopropylmalate. alpha-Isopropylmalate <=> 2-Isopropylmaleate + H2O (R03968, EC 4.2.1.33). Catalysed by 3-isopropylmalate/(R)-2-methylmalate dehydratase large subunit: TBFG_13003; 3-isopropylmalate/(R)-2-methylmalate dehydratase small subunit: TBFG_13002. Then: (2R,3S)-3-Isopropylmalate <=> 2-Isopropylmaleate + H2O (R04001, EC 4.2.1.33). Catalysed by 3-isopropylmalate/(R)-2-methylmalate dehydratase large subunit: TBFG_13003; 3-isopropylmalate/(R)-2-methylmalate dehydratase small subunit: TBFG_13002.
(3) (2R,3S)-3-Isopropylmalate => 4-Methyl-2-oxopentanoate. (2R,3S)-3-Isopropylmalate + NAD+ <=> (2S)-2-Isopropyl-3-oxosuccinate + NADH + H+ (R04426, EC 1.1.1.85). Catalysed by 3-isopropylmalate dehydrogenase: TBFG_13010. Then: 4-Methyl-2-oxopentanoate + CO2 <=> (2S)-2-Isopropyl-3-oxosuccinate (R01652). Non-enzymatic.

## Reaction sequence 5 (genes listed for only part of it)
(1) Pyruvate => (R)-2-Methylmalate. Reaction R07399. No gene is listed for this step.
(2) (R)-2-Methylmalate => 2-Methylmaleate. (R)-2-Methylmalate <=> 2-Methylmaleate + H2O (R03896, EC 4.2.1.35). Catalysed by 3-isopropylmalate/(R)-2-methylmalate dehydratase large subunit: TBFG_13003; 3-isopropylmalate/(R)-2-methylmalate dehydratase small subunit: TBFG_13002.
(3) 2-Methylmaleate => D-erythro-3-Methylmalate. 2-Methylmaleate + H2O <=> D-erythro-3-Methylmalate (R03898, EC 4.2.1.35). Catalysed by 3-isopropylmalate/(R)-2-methylmalate dehydratase large subunit: TBFG_13003; 3-isopropylmalate/(R)-2-methylmalate dehydratase small subunit: TBFG_13002.
(4) D-erythro-3-Methylmalate => 2-Oxobutanoate. 2-Oxobutanoate + CO2 + NADH + H+ <=> D-erythro-3-Methylmalate + NAD+ (R00994, EC 1.1.1.85). Catalysed by 3-isopropylmalate dehydrogenase: TBFG_13010.

## Further reactions
  L-Aspartate => 4-Phospho-L-aspartate. ATP + L-Aspartate <=> ADP + 4-Phospho-L-aspartate (R00480, EC 2.7.2.4). Catalysed by aspartate kinase: TBFG_13741.
  4-Phospho-L-aspartate => L-Aspartate 4-semialdehyde. L-Aspartate 4-semialdehyde + Orthophosphate + NADP+ <=> 4-Phospho-L-aspartate + NADPH + H+ (R02291, EC 1.2.1.11). Catalysed by aspartate-semialdehyde dehydrogenase: TBFG_13740.
  2-Oxoglutarate <=> L-Glutamate. L-Alanine + 2-Oxoglutarate <=> Pyruvate + L-Glutamate (R00258, EC 2.6.1.2). Catalysed by alanine-synthesizing transaminase: TBFG_10342.
  2-Oxoglutarate => Succinyl-CoA. 2 Reduced ferredoxin + Succinyl-CoA + CO2 + 2 H+ <=> 2 Oxidized ferredoxin + 2-Oxoglutarate + CoA (R01197, EC 1.2.7.11, 1.2.7.3). Catalysed by 2-oxoglutarate/2-oxoacid ferredoxin oxidoreductase subunit alpha: TBFG_12480; 2-oxoglutarate/2-oxoacid ferredoxin oxidoreductase subunit beta: TBFG_12479.
  2-Oxoglutarate => Succinyl-CoA. 2-Oxoglutarate + CoA + NAD+ <=> Succinyl-CoA + CO2 + NADH + H+ (R08549, EC 1.2.1.105). Catalysed by dihydrolipoyl dehydrogenase: TBFG_10469; multifunctional 2-oxoglutarate metabolism enzyme: TBFG_11274.
  2-Oxoadipate => Glutaryl-CoA. 2-Oxoadipate + CoA + NAD+ <=> Glutaryl-CoA + CO2 + NADH + H+ (R01933, EC 1.2.1.-). Catalysed by dihydrolipoyl dehydrogenase: TBFG_10469.
  Pyruvate => Acetyl-CoA. Pyruvate + CoA + NAD+ <=> Acetyl-CoA + CO2 + NADH + H+ (R00209, EC 1.2.1.104). Catalysed by pyruvate dehydrogenase E1 component: TBFG_12270; dihydrolipoyl dehydrogenase: TBFG_10469; pyruvate dehydrogenase E2 component (dihydrolipoyllysine-residue acetyltransferase): TBFG_12243.
  Pyruvate => Acetyl-CoA. 2 Reduced ferredoxin + Acetyl-CoA + CO2 + 2 H+ <=> 2 Oxidized ferredoxin + Pyruvate + CoA (R01196, EC 1.2.7.11). Catalysed by 2-oxoglutarate/2-oxoacid ferredoxin oxidoreductase subunit alpha: TBFG_12480; 2-oxoglutarate/2-oxoacid ferredoxin oxidoreductase subunit beta: TBFG_12479.
  3-Methyl-2-oxobutanoic acid => 2-Methylpropanoyl-CoA. 3-Methyl-2-oxobutanoic acid + CoA + NAD+ <=> 2-Methylpropanoyl-CoA + CO2 + NADH + H+ (R01210, EC 1.2.1.25). Catalysed by 2-oxoisovalerate dehydrogenase E1 component subunit alpha: TBFG_12519; 2-oxoisovalerate dehydrogenase E1 component subunit beta: TBFG_12518; dihydrolipoyl dehydrogenase: TBFG_10469; 2-oxoisovalerate dehydrogenase E2 component (dihydrolipoyl transacylase): TBFG_12517.
  2-Oxobutanoate <=> (S)-2-Aminobutanoate. (S)-2-Aminobutanoate + 2-Oxoglutarate <=> 2-Oxobutanoate + L-Glutamate (R10991, EC 2.6.1.42). Catalysed by branched-chain amino acid aminotransferase: TBFG_12238.
  (S)-3-Methyl-2-oxopentanoic acid => (S)-2-Methylbutanoyl-CoA. (S)-3-Methyl-2-oxopentanoic acid + CoA + NAD+ <=> (S)-2-Methylbutanoyl-CoA + CO2 + NADH + H+ (R03171, EC 1.2.1.25). Catalysed by 2-oxoisovalerate dehydrogenase E1 component subunit alpha: TBFG_12519; 2-oxoisovalerate dehydrogenase E1 component subunit beta: TBFG_12518; dihydrolipoyl dehydrogenase: TBFG_10469; 2-oxoisovalerate dehydrogenase E2 component (dihydrolipoyl transacylase): TBFG_12517.
  alpha-Isopropylmalate => (2R,3S)-3-Isopropylmalate. (2R,3S)-3-Isopropylmalate <=> alpha-Isopropylmalate (R10170, EC 4.2.1.33). Catalysed by 3-isopropylmalate/(R)-2-methylmalate dehydratase large subunit: TBFG_13003; 3-isopropylmalate/(R)-2-methylmalate dehydratase small subunit: TBFG_13002.
  (2R,3S)-3-Isopropylmalate => 4-Methyl-2-oxopentanoate. (2R,3S)-3-Isopropylmalate + NAD+ <=> 4-Methyl-2-oxopentanoate + CO2 + NADH + H+ (R10052, EC 1.1.1.85). Catalysed by 3-isopropylmalate dehydrogenase: TBFG_13010.
  4-Methyl-2-oxopentanoate <=> L-Leucine. L-Leucine + 2-Oxoglutarate <=> 4-Methyl-2-oxopentanoate + L-Glutamate (R01090, EC 2.6.1.42). Catalysed by branched-chain amino acid aminotransferase: TBFG_12238.
  4-Methyl-2-oxopentanoate => 3-Methylbutanoyl-CoA. 4-Methyl-2-oxopentanoate + CoA + NAD+ <=> 3-Methylbutanoyl-CoA + CO2 + NADH + H+ (R01651, EC 1.2.1.25). Catalysed by 2-oxoisovalerate dehydrogenase E1 component subunit alpha: TBFG_12519; 2-oxoisovalerate dehydrogenase E1 component subunit beta: TBFG_12518; dihydrolipoyl dehydrogenase: TBFG_10469; 2-oxoisovalerate dehydrogenase E2 component (dihydrolipoyl transacylase): TBFG_12517.
  2-(2'-Methylthio)ethylmalic acid <=> 3-(2'-Methylthio)ethylmalic acid (R08620, EC 4.2.1.170). Catalysed by 3-isopropylmalate/(R)-2-methylmalate dehydratase large subunit: TBFG_13003.
  Links 2-Oxo-5-methylthiopentanoic acid and Homomethionine. 2-Oxo-5-methylthiopentanoic acid + L-Amino acid <=> Homomethionine + 2-Oxo acid (R08622, EC 2.6.1.-). Catalysed by branched-chain amino acid aminotransferase: TBFG_12238.
  2-(3'-Methylthio)propylmalic acid <=> 3-(3'-Methylthio)propylmalic acid (R08624, EC 4.2.1.170). Catalysed by 3-isopropylmalate/(R)-2-methylmalate dehydratase large subunit: TBFG_13003.
  Links 2-Oxo-6-methylthiohexanoic acid and Dihomomethionine. 2-Oxo-6-methylthiohexanoic acid + L-Amino acid <=> Dihomomethionine + 2-Oxo acid (R08626, EC 2.6.1.-). Catalysed by branched-chain amino acid aminotransferase: TBFG_12238.
  2-(4'-Methylthio)butylmalic acid <=> 3-(4'-Methylthio)butylmalic acid (R08628, EC 4.2.1.170). Catalysed by 3-isopropylmalate/(R)-2-methylmalate dehydratase large subunit: TBFG_13003.
  2-(5'-Methylthio)pentylmalic acid <=> 3-(5'-Methylthio)pentylmalic acid (R08634, EC 4.2.1.170). Catalysed by 3-isopropylmalate/(R)-2-methylmalate dehydratase large subunit: TBFG_13003.
  2-(6'-Methylthio)hexylmalic acid <=> 3-(6'-Methylthio)hexylmalic acid (R08641, EC 4.2.1.170). Catalysed by 3-isopropylmalate/(R)-2-methylmalate dehydratase large subunit: TBFG_13003.
  2-(7'-Methylthio)heptylmalic acid <=> 3-(7'-Methylthio)heptylmalic acid (R08645, EC 4.2.1.170). Catalysed by 3-isopropylmalate/(R)-2-methylmalate dehydratase large subunit: TBFG_13003.

This pathway is 2-Oxocarboxylic acid metabolism - Mycobacterium tuberculosis F11.
KEGG pathway mtf01210
Class: Pathway map

## Modules complete in this genome
  Valine/isoleucine biosynthesis, pyruvate => valine / 2-oxobutanoate => isoleucine (M00019)
  Ornithine biosynthesis, glutamate => ornithine (M00028)
  Citrate cycle, first carbon oxidation, oxaloacetate => 2-oxoglutarate (M00010)
  Citrate cycle, second carbon oxidation, 2-oxoglutarate => oxaloacetate (M00011)
  Leucine biosynthesis, 2-oxoisovalerate => 2-oxoisocaproate (M00432)
  Pyruvate oxidation, pyruvate => acetyl-CoA (M00307)
